Pathway: Homologous recombination - Dehalococcoides mccartyi DCMB5
KEGG pathway dmd03440
Organism: Dehalococcoides mccartyi DCMB5 (Prokaryotes > Bacteria > Chloroflexota > Dehalococcoides)
Projected from a reference pathway through KEGG orthologs, so not all of it need apply to this organism.
Class: Genetic Information Processing > Replication and repair

Homologous recombination (HR) is essential for the accurate repair of DNA double-strand breaks (DSBs), potentially lethal lesions. HR takes place in the late S-G2 phase of the cell cycle and involves the generation of a single-stranded region of DNA, followed by strand invasion, formation of a Holliday junction, DNA synthesis using the intact strand as a template, branch migration and resolution. It is investigated that RecA/Rad51 family proteins play a central role. The breast cancer susceptibility protein Brca2 and the RecQ helicase BLM (Bloom syndrome mutated) are tumor suppressors that maintain genome integrity, at least in part, through HR.

Genes:
- recJ (dcmb_899): single-stranded-DNA-specific exonuclease RecJ [K07462; EC 3.1.-.-]
- dcmb_982: single-stranded DNA-binding protein [K03111]
- dcmb_587: DNA recombination and repair protein RecO [K03584]
- recR (dcmb_590): recombination protein RecR [K06187]
- dcmb_1492: RecA protein [K03553]
- polA (dcmb_1249): DNA polymerase I [K02335; EC 2.7.7.7]
- ruvA (dcmb_453): holliday junction DNA helicase RuvA [K03550]
- dcmb_277: ATP-dependent DNA helicase-like protein [K03551; EC 5.6.2.4]
- ruvB (dcmb_613): holliday junction ATP-dependent DNA helicase RuvB [K03551; EC 5.6.2.4]
- ruvC (dcmb_454): crossover junction endodeoxyribonuclease RuvC [K01159; EC 3.1.21.10]
- recG (dcmb_1127): ATP-dependent DNA helicase RecG [K03655; EC 5.6.2.4]
- dnaE (dcmb_1321): DNA polymerase III alpha subunit [K02337; EC 2.7.7.7]
- dnaN (dcmb_1089): DNA polymerase III beta subunit [K02338; EC 2.7.7.7]
- dcmb_312: Beta clamp domain protein [K02338; EC 2.7.7.7]
- dnaX (dcmb_592): DNA polymerase III subunit gamma and tau [K02343; EC 2.7.7.7]
- dcmb_46: DNA polymerase III delta subunit [K02340; EC 2.7.7.7]
- holB (dcmb_544): DNA polymerase III delta prime subunit [K02341; EC 2.7.7.7]
- dcmb_350: primosomal protein N' [K04066; EC 5.6.2.4]
